Pathway: Biosynthesis of siderophore group nonribosomal peptides - Ralstonia pseudosolanacearum RS 476
KEGG pathway rpu01053
Organism: Ralstonia pseudosolanacearum RS 476 (Prokaryotes > Bacteria > Betaproteobacteria > Ralstonia)
Projected from a reference pathway through KEGG orthologs, so not all of it need apply to this organism.
Only part of this genome's gene assignments is listed here.
Class: Metabolism > Metabolism of terpenoids and polyketides

[Genes]
CDC45_09320: non-ribosomal peptide synthetase [K12240; EC 6.2.1.69]
